One subsystem of EMBL GEMs Clostridium lentocellum DSM 5427, a genome-scale metabolic model of Clostridium lentocellum DSM 5427: 5 reactions and 4 genes.
The model file names no subsystems; reactions are grouped by the subsystem or pathway that their identifiers have in BiGG, VMH, KEGG or MetaCyc, so a group may be only a fragment of its pathway.

1. Glucan hydrolysis by beta-1,4- and beta-1,3 glucosidase
   3 H2O + Beta-1,3/1,4-glucan (Barley, n=4, Glc beta1->3,4 Glc) → 4 D-Glucose  (cytosol)
   Genes: WP_013656661.1 or WP_013657590.1 or WP_013658930.1

2. Glucan hydrolysis by beta-1,4- and beta-1,3 glucosidase
   5 H2O + Beta-1,3/1,4-glucan (Barley, n=6, Glc beta1->3,4 Glc) → 6 D-Glucose  (cytosol)
   Genes: WP_013656661.1 or WP_013657590.1 or WP_013658930.1

3. Glucan hydrolysis by beta-1,4- and beta-1,3 glucosidase
   249 H2O + Beta-1,3/1,4-glucan (Barley, n=1500, Glc beta1->3,4 Glc) → 250 Beta-1,3/1,4-glucan (Barley, n=6, Glc beta1->3,4 Glc)  (extracellular space)
   Genes: WP_083801318.1

4. Glucan hydrolysis by beta-1,4- and beta-1,3 glucosidase
   309 H2O + Beta-1,3/1,4-glucan (Barley, n=1500, Glc beta1->3,4 Glc) → 180 Beta-1,3/1,4-glucan (Barley, n=4, Glc beta1->3,4 Glc) + 130 Beta-1,3/1,4-glucan (Barley, n=6, Glc beta1->3,4 Glc)  (extracellular space)
   Genes: WP_083801318.1

5. Glucan hydrolysis by beta-1,4- and beta-1,3 glucosidase
   374 H2O + Beta-1,3/1,4-glucan (Barley, n=1500, Glc beta1->3,4 Glc) → 375 Beta-1,3/1,4-glucan (Barley, n=4, Glc beta1->3,4 Glc)  (extracellular space)
   Genes: WP_083801318.1

Genes: WP_013656661.1, WP_013657590.1, WP_013658930.1, WP_083801318.1

Subsystem: Glucan Metabolism